matlab (sysbiolux/ISB705MetabolicNetworkModeling): Transport, peroxisomal
Organism: Homo sapiens
154 reactions and 14 genes.

- Acetoacetate [cytosol] ⇌ Acetoacetate [peroxisome]. Acetoacetate Intracellular Transport Unknown Mechanism, no gene assigned. unknown mechanism NJ
- Acetaldehyde [peroxisome] ⇌ Acetaldehyde [cytosol]. Acetaldehyde Peroxisomal Diffusion, no gene assigned.
- ADP [cytosol] ⇌ ADP [peroxisome]. ADP Transporter, Peroxisomal, no gene assigned. most likely NOT physiological - detailed information about the peroxisomal transporters has not yet been achieved - this transport is most likely dependent on a concomitant energy consuming reaction (human ABC peroxisomal transporters: PEX family - check in future for new research articles describing biochemistry and stoichiometry) NJ
- Adrenoyl Coenzyme A [cytosol] ⇌ Adrenoyl Coenzyme A [peroxisome]. Fatty Acid Intracellular Transport, no gene assigned. interaction between peroxisomes and ER (some enzymes on the outer membrane) NJ
- 2-Oxoglutarate [cytosol] ⇌ 2-Oxoglutarate [peroxisome]. Akg Transporter, Peroxisome, no gene assigned. unknown mechanism NJ
- 2-Oxoglutarate [cytosol] + Isocitric Acid [peroxisome] ⇌ 2-Oxoglutarate [peroxisome] + Isocitric Acid [cytosol]. Active Transport, no gene assigned. PMID 14598172, 16919238, 17173541, 18406340, 8132483.
- 2-Oxoglutarate [cytosol] + Isocitric Acid [mitochondrion] ⇌ 2-Oxoglutarate [mitochondrion] + Isocitric Acid [cytosol]. Mitochondrial Carrier (Mc) Tcdb:2.A.29.7.2, encoded by SLC25A1. PMID 14598172, 16919238, 17173541, 18406340, 8132483.
- Isocitric Acid [cytosol] ⇌ Isocitric Acid [peroxisome]. HMR_6986, no gene assigned.
- AMP [cytosol] ⇌ AMP [peroxisome]. AMP Transporter, Peroxisome, no gene assigned. "diffusion" NJ
- Arachidoyl Coenzyme A [cytosol] ⇌ Arachidoyl Coenzyme A [peroxisome]. Fatty Acid Intracellular Transport, no gene assigned. interaction between peroxisomes and ER (some enzymes on the outer membrane) NJ
- Arachidonoyl Coenzyme A [cytosol] ⇌ Arachidonoyl Coenzyme A [peroxisome]. Fatty Acid Intracellular Transport, no gene assigned. interaction between peroxisomes and ER (some enzymes on the outer membrane) NJ
- D-Aspartate [peroxisome] ⇌ D-Aspartate [cytosol]. D-Aspartate Transport, Peroxisomal, no gene assigned.
- ATP [cytosol] ⇌ ATP [peroxisome]. ATP Transporter, Peroxisomal, no gene assigned. most likely NOT physiological - detailed information about the peroxisomal transporters has not yet been achieved - this transport is most likely dependent on a concomitant energy consuming reaction (human ABC peroxisomal transporters: PEX family - check in future for new research articles describing biochemistry and stoichiometry) NJ
- Cervonyl Coenzyme A [cytosol] ⇌ Cervonyl Coenzyme A [peroxisome]. Fatty Acid Intracellular Transport, no gene assigned. interaction between peroxisomes and ER (some enzymes on the outer membrane) NJ
- Docosa-7,10,13,16,19-All-Cis-Pentaenoyl Coenzyme A [cytosol] ⇌ Docosa-7,10,13,16,19-All-Cis-Pentaenoyl Coenzyme A [peroxisome]. Fatty Acid Intracellular Transport, no gene assigned. interaction between peroxisomes and ER (some enzymes on the outer membrane) NJ
- CO2 [cytosol] ⇌ CO2 [peroxisome]. CO2 Peroxisomal Transport, no gene assigned.
- CoA [cytosol] ⇌ CoA [peroxisome]. Transport of Coenzyme A, Peroxisome, no gene assigned.
- 4,8-Dimethylnonanoyl Carnitine [peroxisome] ⇌ 4,8-Dimethylnonanoyl Carnitine [mitochondrion]. Carnitine Transport Peroxisome to Mitochondria, no gene assigned. PMID 12814641, 15464416. mechanism not currently elucidated NJ
- (4Z,7Z,10Z,13Z,16Z)-Docosapentaenoyl Coenzyme A [cytosol] ⇌ (4Z,7Z,10Z,13Z,16Z)-Docosapentaenoyl Coenzyme A [peroxisome]. Fatty Acid Intracellular Transport, no gene assigned. interaction between peroxisomes and ER (some enzymes on the outer membrane) NJ
- Glycochenodeoxycholate [peroxisome] ⇌ Glycochenodeoxycholate [cytosol]. Bile Acid Intracellular Transport, no gene assigned. unknown mechanism, however bile acids need to be secreted out of the cell NJ
- 3Alpha,7Alpha-Dihydroxy-5Beta-Cholestanate [mitochondrion] ⇌ 3Alpha,7Alpha-Dihydroxy-5Beta-Cholestanate [peroxisome]. Lipid, Flip-Flop Intracellular Transport, no gene assigned. PMID 12840657. cholesterol precursor, transport by "diffusion" -> actually beleived to be flip-flop mechanism (PMID: 12840657). NJ
- Ethanol [cytosol] ⇌ Ethanol [peroxisome]. Transport of Ethanol, Reversible, Peroxisomal, no gene assigned.
- FADH2 [cytosol] ⇌ FADH2 [peroxisome]. Transport of FADH2, Peroxisomal, no gene assigned. most likely NOT physiological - detailed information about the peroxisomal transporters has not yet been achieved - this transport is most likely dependent on a concomitant energy consuming reaction (human ABC peroxisomal transporters: PEX family - check in future for new research articles describing biochemistry and stoichiometry) NJ
- FAD [cytosol] ⇌ FAD [peroxisome]. Transport of FAD, Peroxisomal, no gene assigned. most likely NOT physiological - detailed information about the peroxisomal transporters has not yet been achieved - this transport is most likely dependent on a concomitant energy consuming reaction (human ABC peroxisomal transporters: PEX family - check in future for new research articles describing biochemistry and stoichiometry) NJ
- Formyl Coenzyme A [peroxisome] ⇌ Formyl Coenzyme A [cytosol]. Formyl Coenzyme A Transport, no gene assigned. unknown mechanism see Verhoeven 11591435 and clayton 11356171 - added for peroxisomal oxidation of fatty acids NJ
- Farnesyl Diphosphate [peroxisome] ⇌ Farnesyl Diphosphate [cytosol]. Lipid, Flip-Flop Intracellular Transport, no gene assigned. PMID 12840657, 14713247, 12121718. cholesterol precursor, transport by "diffusion" -> actually beleived to be flip-flop mechanism (PMID: 12840657). See also Krisans (PMID: 14713247, PMID: 12121718) for synthesis of cholesterol pathway (why FRDP needs to be transported between ER and peroxisome) NJ
- Farnesyl Diphosphate [peroxisome] ⇌ Farnesyl Diphosphate [endoplasmic reticulum]. Lipid, Flip-Flop Intracellular Transport, no gene assigned. PMID 12121718, 12840657, 14713247. cholesterol precursor, transport by "diffusion" -> actually beleived to be flip-flop mechanism (PMID: 12840657). See also Krisans (PMID: 14713247, PMID: 12121718) for synthesis of cholesterol pathway (why FRDP needs to be transported between ER and peroxisome) NJ
- Glycocholate [peroxisome] ⇌ Glycocholate [cytosol]. Bile Acid Intracellular Transport, no gene assigned. unknown mechanism, however bile acids need to be secreted out of the cell NJ
- Glyoxylate [cytosol] ⇌ Glyoxylate [peroxisome]. Glyoxylate Transport, Peroxisomal, no gene assigned. PMID 15240345.
- Glycolate [cytosol] → Glycolate [peroxisome]. Transport of Glycolate  into Peroxisome, no gene assigned. PMID 15240345.
- Glycine [cytosol] ⇌ Glycine [peroxisome]. Transport of Glycine, Passive, Peroxisomal, no gene assigned. PMID 15240345.
- Hydrogen Peroxide [cytosol] ⇌ Hydrogen Peroxide [peroxisome]. Hydrogen Peroxide Peroxisomal Transport via Diffusion, no gene assigned. PMID 2989289.
- H2O [cytosol] ⇌ H2O [peroxisome]. H2O Transport, Peroxisomal, no gene assigned.
- Trans-Hexadec-2-Enoyl Coenzyme A [cytosol] ⇌ Trans-Hexadec-2-Enoyl Coenzyme A [peroxisome]. Transport of Trans-Hexadec-2-Enoyl Coenzyme A, no gene assigned. unknown mechanism NJ
- Hexacosanoyl Coenzyme A [cytosol] ⇌ Hexacosanoyl Coenzyme A [peroxisome]. Fatty Acid Intracellular Transport, no gene assigned. interaction between peroxisomes and ER (some enzymes on the outer membrane) NJ
- Hydroxymethylglutaryl Coenzyme A [cytosol] ⇌ Hydroxymethylglutaryl Coenzyme A [peroxisome]. Hydroxymethylglutaryl Coenzyme A Reversible Peroxisomal Transport, no gene assigned. PMID 14713247.
- 3-Hydroxypyruvate [cytosol] ⇌ 3-Hydroxypyruvate [peroxisome]. Hydroxypyruate Transport, Peroxisomal, no gene assigned. PMID 12185464.
- H+ [cytosol] ⇌ H+ [peroxisome]. H Transporter, Peroxisome, no gene assigned.
- Hypoxanthine [cytosol] → Hypoxanthine [peroxisome]. Hypoxanthine Diffusion in Peroxisome, no gene assigned.
- Isopentenyl Diphosphate [peroxisome] ⇌ Isopentenyl Diphosphate [cytosol]. Isopentenyl Diphosphate Transport, Peroxisomal, no gene assigned. PMID 11111079.
- Tetracosanoyl Coenzyme A [cytosol] ⇌ Tetracosanoyl Coenzyme A [peroxisome]. Fatty Acid Intracellular Transport, no gene assigned. interaction between peroxisomes and ER (some enzymes on the outer membrane) NJ
- L-Lysine [cytosol] → L-Lysine [peroxisome]. Transport of L-Lysine, Peroxisomal (Irreversible), no gene assigned. PMID 6811962.
- NADH [cytosol] → NADH [peroxisome]. NADH Transporter, Peroxisome, no gene assigned. diffusion - but unidirectional uptake into ER (to avoid loops w/ NAD/NADP) NJ
- NADPH [cytosol] → NADPH [peroxisome]. Transport of NADPH, Peroxisome, no gene assigned. PMID 10521434. diffusion - unidirectional to avoid NADP/NAD loops w/ free hydrogens NJ
- NADP+ [peroxisome] → NADP+ [cytosol]. Transport of NADP, Peroxisome, no gene assigned. PMID 10521434. diffusion - unidirectional to avoid NADP/NAD loops w/ potential for free H NJ
- Sodium [cytosol] ⇌ Sodium [peroxisome]. Sodium Transport via Diffusion (Perioxisome), no gene assigned.
- Ammonium [cytosol] ⇌ Ammonium [peroxisome]. Transport of Ammonium ion, Peroxisomal, no gene assigned.
- Cis-15-Tetracosenoyl Coenzyme A [cytosol] ⇌ Cis-15-Tetracosenoyl Coenzyme A [peroxisome]. Fatty Acid Intracellular Transport, no gene assigned. interaction between peroxisomes and ER (some enzymes on the outer membrane) NJ
- Superoxide [cytosol] ⇌ Superoxide [peroxisome]. Transport of peroxide Anion via Diffusion, Peroxisomal, no gene assigned. PMID 12939409.
- Oxygen [cytosol] ⇌ Oxygen [peroxisome]. Transport of Oxygen, Peroxisomal, no gene assigned.
- Octanoyl Coenzyme A (N-C8:0 Coenzyme A) [cytosol] ⇌ Octanoyl Coenzyme A (N-C8:0 Coenzyme A) [peroxisome]. Fatty Acid Intracellular Transport, no gene assigned. interaction between peroxisomes and ER (some enzymes on the outer membrane) NJ
- Octadecenoyl Coenzyme A (N-C18:1 Coenzyme A) [cytosol] ⇌ Octadecenoyl Coenzyme A (N-C18:1 Coenzyme A) [peroxisome]. Fatty Acid Intracellular Transport, no gene assigned. interaction between peroxisomes and ER (some enzymes on the outer membrane) NJ
- Oxalate [peroxisome] → Oxalate [cytosol]. Oxalate Transport Out of Peroxisome, no gene assigned. PMID 15240345.
- Orthophosphate [cytosol] ⇌ Orthophosphate [peroxisome]. Phosphate Transporter, Peroxisome, no gene assigned.
- Palmitoyl Coenzyme A (N-C16:0 Coenzyme A) [cytosol] ⇌ Palmitoyl Coenzyme A (N-C16:0 Coenzyme A) [peroxisome]. Fatty Acid Intracellular Transport, no gene assigned. interaction between peroxisomes and ER (some enzymes on the outer membrane) NJ
- Diphosphate [cytosol] ⇌ Diphosphate [peroxisome]. Diphosphate Transporter, Peroxisome, no gene assigned.
- Pristanal [peroxisome] ⇌ Pristanal [cytosol]. Transport of Pristanal, Peroxisomal, no gene assigned. PMID 11591435. Mechanism not known, see PMID 11591435 for justification. NJ
- Pristanic Acid [peroxisome] ⇌ Pristanic Acid [cytosol]. Transport of Pristanic Acid, Peroxisomal, no gene assigned. PMID 11591435. Mechanism not known, see PMID 11591435 for justification. NJ
- Sarcosine [cytosol] → Sarcosine [peroxisome]. Transport of Sarcosine, Peroxisomal, no gene assigned.
- Phytanoyl Coenzyme A [cytosol] ⇌ Phytanoyl Coenzyme A [peroxisome]. Sterol Carrier Protein 2, encoded by SCP2. PMID 1703300. intracellular transport, mechanism details not presently known NJ
- 4,8 Dimethylnonanoyl Coenzyme A [cytosol] ⇌ 4,8 Dimethylnonanoyl Coenzyme A [peroxisome]. Sterol Carrier Protein 2, encoded by SCP2. PMID 1703300. intracellular transport, mechanism details not presently known NJ
- L-Serine [cytosol] ⇌ L-Serine [peroxisome]. L-Serine Transport, Peroxisomal, no gene assigned. PMID 10347152.
- Stearoyl Coenzyme A (N-C18:0 Coenzyme A) [cytosol] ⇌ Stearoyl Coenzyme A (N-C18:0 Coenzyme A) [peroxisome]. Fatty Acid Intracellular Transport, no gene assigned. interaction between peroxisomes and ER (some enzymes on the outer membrane) NJ
- Succinate [cytosol] ⇌ Succinate [peroxisome]. Succinate Transporter, Peroxisome, no gene assigned. unknown mechanism NJ
- Taurocholic acid [peroxisome] ⇌ Taurocholic acid [cytosol]. Bile Acid Intracellular Transport, no gene assigned. unknown mechanism, however bile acids need to be secreted out of the cell NJ
- Taurochenodeoxycholate [peroxisome] ⇌ Taurochenodeoxycholate [cytosol]. Bile Acid Intracellular Transport, no gene assigned. unknown mechanism, however bile acids need to be secreted out of the cell NJ
- Tetracosa-6,9,12,15,18,21-All-Cis-Hexaenoyl Coenzyme A [cytosol] ⇌ Tetracosa-6,9,12,15,18,21-All-Cis-Hexaenoyl Coenzyme A [peroxisome]. Fatty Acid Intracellular Transport, no gene assigned. interaction between peroxisomes and ER (some enzymes on the outer membrane) NJ
- (9Z,12Z,15Z,18Z,21Z)-Tetracosapentaenoyl Coenzyme A [cytosol] ⇌ (9Z,12Z,15Z,18Z,21Z)-Tetracosapentaenoyl Coenzyme A [peroxisome]. Fatty Acid Intracellular Transport, no gene assigned. interaction between peroxisomes and ER (some enzymes on the outer membrane) NJ
- Tetracosa-6,9,12,15,18-All-Cis-Pentaenoyl Coenzyme A [cytosol] ⇌ Tetracosa-6,9,12,15,18-All-Cis-Pentaenoyl Coenzyme A [peroxisome]. Fatty Acid Intracellular Transport, no gene assigned. interaction between peroxisomes and ER (some enzymes on the outer membrane) NJ
- (9Z,12Z,15Z,18Z)-Tetracosatetraenoyl Coenzyme A [cytosol] ⇌ (9Z,12Z,15Z,18Z)-Tetracosatetraenoyl Coenzyme A [peroxisome]. Fatty Acid Intracellular Transport, no gene assigned. interaction between peroxisomes and ER (some enzymes on the outer membrane) NJ
- 3Alpha,7Alpha,12Alpha-Trihydroxy-5Beta-Cholestanoate [mitochondrion] ⇌ 3Alpha,7Alpha,12Alpha-Trihydroxy-5Beta-Cholestanoate [peroxisome]. Lipid, Flip-Flop Intracellular Transport, no gene assigned. PMID 12840657. cholesterol precursor, transport by "diffusion" -> actually beleived to be flip-flop mechanism (PMID: 12840657). NJ
- 3Alpha,7Alpha,12Alpha-Trihydroxy-5Beta-Cholestanoate [cytosol] ⇌ 3Alpha,7Alpha,12Alpha-Trihydroxy-5Beta-Cholestanoate [peroxisome]. HMR 1623, no gene assigned.
- 1-Piperideine-6-Carboxylate [cytosol] ⇌ 1-Piperideine-6-Carboxylate [peroxisome]. 2, 3, 4, 5-Tetrahydropyridine-2-Carboxylate Transport, Peroxisomal, no gene assigned.
- Eicosa-5,8,11,14,17-All-Cis-Pentaenoyl Coenzyme A [cytosol] ⇌ Eicosa-5,8,11,14,17-All-Cis-Pentaenoyl Coenzyme A [peroxisome]. Fatty Acid Intracellular Transport, no gene assigned. interaction between peroxisomes and ER (some enzymes on the outer membrane) NJ
- Urate [peroxisome] → Urate [cytosol]. Urate Export from Peroxisome, no gene assigned.
- Xanthine [cytosol] → Xanthine [peroxisome]. Xanthine Diffusion in Peroxisome, no gene assigned.
- Taurine [cytosol] → Taurine [peroxisome]. Neurotransmitter:Sodium Symporter (Nss) Tcdb:2.A.22.3.3, encoded by SLC6A6. PMID 11023036, 12739169, 12856180, 12883891, 1554704, 18021224, 4553030, 793184, 8725559, 8781017.
- (R)-Mevalonate [cytosol] ⇌ (R)-Mevalonate [peroxisome]. Mct 1 Transport Reaction, encoded by SLC16A1. PMID 17180682.
- H2O [endoplasmic reticulum] + 3Alpha,7Alpha-Dihydroxy-5Beta-Cholestanoyl Coenzyme A [endoplasmic reticulum] + ATP [endoplasmic reticulum] → 3Alpha,7Alpha-Dihydroxy-5Beta-Cholestanoyl Coenzyme A [peroxisome] + ADP [endoplasmic reticulum] + H+ [endoplasmic reticulum] + Orthophosphate [endoplasmic reticulum]. Postulated Transport Reaction, no gene assigned. PMID 12543708, 17034878.
- 3Alpha,7Alpha-Dihydroxy-5Beta-Cholestanoyl Coenzyme A [cytosol] ⇌ 3Alpha,7Alpha-Dihydroxy-5Beta-Cholestanoyl Coenzyme A [peroxisome]. HMR 1701, no gene assigned. PMID 12543708.
- H2O [endoplasmic reticulum] + (25R)-3Alpha,7Alpha,12Alpha-Trihydroxy-5Beta-Cholestan-26-Oyl Coenzyme A [endoplasmic reticulum] + ATP [endoplasmic reticulum] → (25R)-3Alpha,7Alpha,12Alpha-Trihydroxy-5Beta-Cholestan-26-Oyl Coenzyme A [peroxisome] + ADP [endoplasmic reticulum] + H+ [endoplasmic reticulum] + Orthophosphate [endoplasmic reticulum]. Postulated Transport Reaction, no gene assigned. PMID 12543708, 17034878.
- (25R)-3Alpha,7Alpha,12Alpha-Trihydroxy-5Beta-Cholestan-26-Oyl Coenzyme A [cytosol] ⇌ (25R)-3Alpha,7Alpha,12Alpha-Trihydroxy-5Beta-Cholestan-26-Oyl Coenzyme A [peroxisome]. 7Alpha-Hydroxycholest-4-En-3-One 12Alpha-Hydroxylase, encoded by CYP8B1. PMID 12543708.
- Chenodeoxycholoyl Coenzyme A [peroxisome] ⇌ Chenodeoxycholoyl Coenzyme A [cytosol]. Postulated Transport Reaction, no gene assigned. PMID 10884298, 6469982.
- Propanoyl Coenzyme A [cytosol] ⇌ Propanoyl Coenzyme A [peroxisome]. Postulated Transport Reaction, no gene assigned. PMID 8584017.
- Dihydroxyacetone Phosphate [cytosol] ⇌ Dihydroxyacetone Phosphate [peroxisome]. Free Diffusion, no gene assigned. PMID 17045662.
- Glycerol 3-Phosphate [cytosol] ⇌ Glycerol 3-Phosphate [peroxisome]. Free Diffusion, no gene assigned. PMID 17045662.
- H2O [cytosol] + ATP [cytosol] + Arachidonate [cytosol] → H+ [cytosol] + ADP [cytosol] + Orthophosphate [cytosol] + Arachidonate [peroxisome]. ATP-Binding Cassette (ABC) Tcdb:3.A.1.203.3, encoded by ABCD1. PMID 18619829.
- H2O [cytosol] + ATP [cytosol] + Propanoyl Coenzyme A [cytosol] → H+ [cytosol] + ADP [cytosol] + Orthophosphate [cytosol] + Propanoyl Coenzyme A [peroxisome]. ATP-Binding Cassette (ABC) Tcdb:3.A.1.203.3, encoded by ABCD1. PMID 18619829.
- H2O [cytosol] + ATP [cytosol] + Linoleic Coenzyme A [cytosol] → H+ [cytosol] + ADP [cytosol] + Orthophosphate [cytosol] + Linoleic Coenzyme A [peroxisome]. ATP-Binding Cassette (ABC) Tcdb:3.A.1.203.3, encoded by ABCD1. PMID 18619829.
- H2O [cytosol] + ATP [cytosol] + Arachidonoyl Coenzyme A [cytosol] → H+ [cytosol] + ADP [cytosol] + Orthophosphate [cytosol] + Arachidonoyl Coenzyme A [peroxisome]. ATP-Binding Cassette (ABC) Tcdb:3.A.1.203.3, encoded by ABCD1. PMID 18619829.
- H+ [peroxisome] + (S)-Lactate [peroxisome] ⇌ H+ [cytosol] + (S)-Lactate [cytosol]. Major Facilitator (Mfs) Tcdb:2.A.1.13.1, encoded by SLC16A1. PMID 12739169, 18305372.
- H2O [cytosol] + ATP [cytosol] + 3Alpha,7Alpha,12Alpha-Trihydroxy-5Beta-Cholestanoate [cytosol] → H+ [cytosol] + ADP [cytosol] + Orthophosphate [cytosol] + 3Alpha,7Alpha,12Alpha-Trihydroxy-5Beta-Cholestanoate [peroxisome]. ATP-Binding Cassette (ABC) Tcdb:3.A.1.203.1, encoded by ABCD3. PMID 17173541.
- H2O [cytosol] + ATP [cytosol] + 3Alpha,7Alpha-Dihydroxy-5Beta-Cholestanate [cytosol] → H+ [cytosol] + ADP [cytosol] + Orthophosphate [cytosol] + 3Alpha,7Alpha-Dihydroxy-5Beta-Cholestanate [peroxisome]. ATP-Binding Cassette (ABC) Tcdb:3.A.1.203.1, encoded by ABCD3. PMID 17173541.
- H2O [cytosol] + ATP [cytosol] + Palmitoyl Coenzyme A (N-C16:0 Coenzyme A) [cytosol] → H+ [cytosol] + ADP [cytosol] + Orthophosphate [cytosol] + Palmitoyl Coenzyme A (N-C16:0 Coenzyme A) [peroxisome]. Transport of Palmitoylcoa into Peroxisomes, encoded by ABCD1. PMID 18854420, 17039367. however palmitic acid is more favourable for mitochondrial beta oxidation
- O-Acetylcarnitine [peroxisome] ⇌ O-Acetylcarnitine [cytosol]. Transport of Acetylcarnitine from Peroxisomes to Cytosol, encoded by SLC25A20.
- 4,8-Dimethylnonanoyl Carnitine [peroxisome] ⇌ 4,8-Dimethylnonanoyl Carnitine [cytosol]. Transport of Dimethylnonanoylcarnitine from Peroxisomes to Cytosol, encoded by SLC25A20. mentioned in recon1 as SCP22x.  CACT activity has been reported in peroxisomes and they mediate transfer of acylcarnitine from peroxisomes to cytosol and then furher uptake into mitochondria.CACT are concentration dependant,uniport transporters acting in ping-pong mechanism. Synonym is CACT
- H2O [cytosol] + ATP [cytosol] + (4Z,7Z,10Z,13Z,16Z)-Docosapentaenoyl Coenzyme A [cytosol] → H+ [cytosol] + ADP [cytosol] + Orthophosphate [cytosol] + (4Z,7Z,10Z,13Z,16Z)-Docosapentaenoyl Coenzyme A [peroxisome]. Transport of Docosapentenoylcoa into Peroxisomes., encoded by ABCD1 and ABCD2. PMID 18854420. mentioned in recon1 as   DCSPTN1COAtx
- H2O [cytosol] + ATP [cytosol] + 13-Docosenoyl Coenzyme A [cytosol] → H+ [cytosol] + ADP [cytosol] + Orthophosphate [cytosol] + 13-Docosenoyl Coenzyme A [peroxisome]. Transport of 13-Docosenoylcoa into Peroxisomes, encoded by ABCD1 and ABCD2. PMID 18854420.
- H2O [cytosol] + ATP [cytosol] + Docosanoyl Coenzyme A [cytosol] → H+ [cytosol] + ADP [cytosol] + Orthophosphate [cytosol] + Docosanoyl Coenzyme A [peroxisome]. Transport of Behenoylcoa into Peroxisomes, encoded by ABCD1 and ABCD2. PMID 18854420.
- H2O [cytosol] + ATP [cytosol] + Tetracosanoyl Coenzyme A [cytosol] → H+ [cytosol] + ADP [cytosol] + Orthophosphate [cytosol] + Tetracosanoyl Coenzyme A [peroxisome]. Transport of Lignocericyl Coenzyme A from Cytosol to Peroxisome., encoded by ABCD1 and ABCD2. PMID 17039367, 11248239, 18854420. 4 peroxisomal transporters have been identified. ABCD1,ABCD2,PMP69 and PMP70.all are ABC half transporters, role of only ABCD1 has been characterized in details.role of ABCD2 identified recently in PMID: 18854420
- H2O [cytosol] + ATP [cytosol] + Cis-15-Tetracosenoyl Coenzyme A [cytosol] → H+ [cytosol] + ADP [cytosol] + Orthophosphate [cytosol] + Cis-15-Tetracosenoyl Coenzyme A [peroxisome]. Transport of Nervonylcoa into Peroxisomes, encoded by ABCD1 and ABCD2. PMID 18854420.
- H2O [cytosol] + ATP [cytosol] + Phytanoyl Coenzyme A [cytosol] → H+ [cytosol] + ADP [cytosol] + Orthophosphate [cytosol] + Phytanoyl Coenzyme A [peroxisome]. Transport of Phytanoylcoa from Cytosol to Peroxisomes., encoded by ABCD3. PMID 11356164. already present in recon 1 but without coupled atp hydrolysis
- H2O [cytosol] + ATP [cytosol] + Stearoyl Coenzyme A (N-C18:0 Coenzyme A) [cytosol] → H+ [cytosol] + ADP [cytosol] + Orthophosphate [cytosol] + Stearoyl Coenzyme A (N-C18:0 Coenzyme A) [peroxisome]. Transport of Stearoyl Coenzyme A from Cytosol to Peroxisomes, encoded by ABCD1. mentioned in recon1 as  STCOAtx
- H2O [cytosol] + ATP [cytosol] + Stearidonoyl Coenzyme A [cytosol] → H+ [cytosol] + ADP [cytosol] + Orthophosphate [cytosol] + Stearidonoyl Coenzyme A [peroxisome]. Transport of Stearidonylcoa into Peroxisomes., encoded by ABCD1.
- (S)-Lactate [peroxisome] → (S)-Lactate [cytosol]. Lactate Transport, no gene assigned. for regeneration of nad in peroxisomes, for providing nad to the beta oxidation
- (S)-Malate [peroxisome] ⇌ (S)-Malate [cytosol]. Transport Reaction for Malate, no gene assigned. PMID 17173541. added during gap-filling, no evidence for such a reaction. only assumed.
- NAD+ [cytosol] ⇌ NAD+ [peroxisome]. Transport of NAD into Peroxisome, no gene assigned.
- Lithocholate [peroxisome] ⇌ Lithocholate [cytosol]. Transport of Lithocholate, Intracellular, no gene assigned. no evidence for such reaction,diffusion is assumed.
- Hexanoyl Coenzyme A (N-C6:0Coenzyme A) [peroxisome] ⇌ Hexanoyl Coenzyme A (N-C6:0Coenzyme A) [cytosol]. Transport of Hexanoate, Peroxisome, no gene assigned.
- Sodium [cytosol] + L-Pipecolic Acid [cytosol] ⇌ L-Pipecolic Acid [peroxisome] + Sodium [peroxisome]. Transport of L-Pipecolic Acid by Sodium Symport, Intracellular, no gene assigned. PMID 7464982.
- Hexanoate (N-C6:0) [peroxisome] ⇌ Hexanoate (N-C6:0) [cytosol]. Transport of Hexanoate (N-C6:0), Peroxisome, no gene assigned. No evidence found for such reaction, added for resolving deadend
- Taurolithocholate [cytosol] ⇌ Taurolithocholate [peroxisome]. Transprot of Taurolithocholate, Peroxisomal, no gene assigned.
- 3-Hydroxy-Adipate [peroxisome] → 3-Hydroxy-Adipate [cytosol]. Transport of 3-Hydroxy-Adipate, Peroxisomal, no gene assigned. PMID 2739576. no evidence found for such reaction, but detected in blood and urine (HMDB00345)
- 3-Hydroxy-Sebacic Acid [peroxisome] → 3-Hydroxy-Sebacic Acid [cytosol]. Transportof 3-Hydroxy-Sebacic Acid, Peroxisomal, no gene assigned. PMID 8295400, 14708889, 1444166. no evidence found for such reaction, but detected in blood and urine (HMDB00350)
- 3-Hydoxy-Suberic Acid [peroxisome] → 3-Hydoxy-Suberic Acid [cytosol]. Transport of 3-Hydoxy-Suberic Acid, Peroxisomal, no gene assigned. PMID 2001377. no evidence found for such reaction, but detected in blood and urine (HMDB00325)
- 5-Guanidino-2-Oxopentanoic Acid [peroxisome] ⇌ 5-Guanidino-2-Oxopentanoic Acid [cytosol]. Transport of 5-Guanidino-2-Oxopentanoic Acid, Peroxisomal, no gene assigned. No evidence found for such reaction, so diffusion assumed.
- 5-Amino-2-Oxopentanoic Acid [peroxisome] ⇌ 5-Amino-2-Oxopentanoic Acid [cytosol]. Transport of 5-Amino-2-Oxopentanoic Acid, Peroxisome, no gene assigned. no evidence found for specific transporter
- D-Arginine [cytosol] ⇌ D-Arginine [peroxisome]. Transport of D-Arginine, Peroxisome, no gene assigned. no evidence found for specific transporter
- Leukotriene B4 [cytosol] ⇌ Leukotriene B4 [peroxisome]. HMR 1104, no gene assigned.
- W-Carboxy Leukotriene B4 [cytosol] ⇌ W-Carboxy Leukotriene B4 [peroxisome]. HMR 1135, no gene assigned.
- 20-COOH-10,11-Dihydro-Leukotriene B4 [cytosol] ⇌ 20-COOH-10,11-Dihydro-Leukotriene B4 [peroxisome]. HMR 1242, no gene assigned.
- 10,11-Dihydro-12-Epi-Leukotriene B4 [cytosol] ⇌ 10,11-Dihydro-12-Epi-Leukotriene B4 [peroxisome]. HMR 1283, no gene assigned.
- Cholate [peroxisome] → Cholate [cytosol]. Cholate Coenzyme A Ligase, encoded by SLC27A5 or SLC27A2. PMID 12543708.
- 25(R)Tetrahca Coenzyme A [cytosol] → 25(R)Tetrahca Coenzyme A [peroxisome]. HMR 1758, no gene assigned. PMID 12543708.
- 3,7,24Thca Coenzyme A [cytosol] → 3,7,24Thca Coenzyme A [peroxisome]. HMR 1759, no gene assigned. PMID 12543708.
- Tricosanoyl Coenzyme A [cytosol] ⇌ Tricosanoyl Coenzyme A [peroxisome]. HMR 3018, encoded by ABCD1.
- 12Z,15Z,18Z,21Z-Tetracosatetraenoyl Coenzyme A [cytosol] ⇌ 12Z,15Z,18Z,21Z-Tetracosatetraenoyl Coenzyme A [peroxisome]. HMR 3021, encoded by ABCD1.
- 17Z-Hexacosenoyl Coenzyme A [cytosol] → 17Z-Hexacosenoyl Coenzyme A [peroxisome]. HMR 3023, encoded by ABCD1.
- Acetyl Coenzyme A [cytosol] ⇌ Acetyl Coenzyme A [peroxisome]. HMR 3106, no gene assigned.
- Phytanate [cytosol] → Phytanate [peroxisome]. HMR 3478, no gene assigned.
- Formaldehyde [cytosol] ⇌ Formaldehyde [peroxisome]. HMR 3867, no gene assigned.
- L-Alanine [cytosol] ⇌ L-Alanine [peroxisome]. HMR 4790, encoded by 8041.1.
- Acetate [peroxisome] ⇌ Acetate [cytosol]. HMR_9679, no gene assigned.
- Oxaloacetate [peroxisome] ⇌ Oxaloacetate [cytosol]. Oxaloacetate transport, glycosomal, no gene assigned.
- L-Carnitine [cytosol] + O-Propanoylcarnitine [peroxisome] → L-Carnitine [peroxisome] + O-Propanoylcarnitine [cytosol]. Carnitine-Propcarnitine Carrier, Peroxisomal, no gene assigned. copied from NCD's CRNCARtp NJ
- L-Carnitine [cytosol] + L-Palmitoylcarnitine [peroxisome] ⇌ L-Palmitoylcarnitine [cytosol] + L-Carnitine [peroxisome]. Facilitated Diffusion, no gene assigned. PMID 14598172, 1735445, 18406340, 1988962, 2351134, 2355017, 6361812, 7892212, 8132483.
- L-Carnitine [peroxisome] + Malonyl-Carnitin [cytosol] → L-Carnitine [cytosol] + Malonyl-Carnitin [peroxisome]. Facilitated Diffusion, no gene assigned. PMID 14598172, 1735445, 18406340, 1988962, 2351134, 2355017, 6361812, 7892212, 8132483.
- L-Carnitine [cytosol] + O-Acetylcarnitine [peroxisome] → O-Acetylcarnitine [cytosol] + L-Carnitine [peroxisome]. Carnitine-Acetylcarnitine Carrier, Peroxisomal, encoded by CRAT.
- L-Carnitine + Butanoyl Coenzyme A ⇌ CoA + Butyryl Carnitine in the peroxisome. Esterification of Butyrylcoa to Butyrylcarnitine for Transport, encoded by CROT. PMID 11356164. crot shows activity for C6 to C10 fatty acylcoa, however some amont of activity for short chain fattyacylcoa also. The exit from peroxisomes can also be at the hexanoylcoa stage which is more frequently observed.however some levels of activity is also seen at the bytyrylcoa stage.
- Butyryl Carnitine [peroxisome] ⇌ Butyryl Carnitine [cytosol]. Transport of Bytyrylcarnitine from Peroxisomes, encoded by SLC25A20. should be noted that shortchain acylcarnitines are freely permeable accross membrane
- L-Carnitine + Hexanoyl Coenzyme A (N-C6:0Coenzyme A) ⇌ CoA + Hexanoyl Carnitine in the peroxisome. Esterification of Of Hexanoylcoa for Transport into Cytosol, encoded by CROT.
- Hexanoyl Carnitine [peroxisome] ⇌ Hexanoyl Carnitine [cytosol]. Transport of Hexanoylcarnitine into Cytosol, encoded by SLC25A20. short and medium chain acylcarnitines are also freely permeable accros the membrane.
- L-Carnitine [cytosol] ⇌ L-Carnitine [peroxisome]. Reversible Transport of L-Carnitine in Peroxisome, no gene assigned. added during gap filling.
- L-Carnitine [cytosol] + Octanoyl Carnitine [peroxisome] → L-Carnitine [peroxisome] + Octanoyl Carnitine [cytosol]. Cot Facilitated Diffusion, encoded by CROT. PMID 14598172, 1735445, 18406340, 1988962, 2351134, 2355017, 6361812, 7892212, 8132483.
- L-Carnitine [cytosol] + Linoleyl Carnitine [peroxisome] → L-Carnitine [peroxisome] + Linoleyl Carnitine [cytosol]. Facilitated Diffusion, no gene assigned. PMID 14598172, 1735445, 18406340, 1988962, 2351134, 2355017, 6361812, 7892212, 8132483.
- L-Carnitine [cytosol] + C20:4 Carnitine [endoplasmic reticulum] ⇌ C20:4 Carnitine [cytosol] + L-Carnitine [endoplasmic reticulum]. Facilitated Diffusion, no gene assigned. PMID 14598172, 1735445, 18406340, 1988962, 2351134, 2355017, 6361812, 7892212, 8132483.
- Pristanoyl Coenzyme A [peroxisome] ⇌ Pristanoyl Coenzyme A [cytosol]. Transport of Pristanoyl Coenzyme A, Peroxisomal, no gene assigned. PMID 11591435. Mechanism not known, see PMID 11591435 for justification. NJ
- H2O [cytosol] + ATP [cytosol] + Pristanoyl Coenzyme A [cytosol] → H+ [cytosol] + ADP [cytosol] + Orthophosphate [cytosol] + Pristanoyl Coenzyme A [peroxisome]. Transport of Pristanoylcoa from Cytosol to Peroxisomes., encoded by ABCD3. PMID 11356164.
- Choloyl Coenzyme A [peroxisome] ⇌ Choloyl Coenzyme A [cytosol]. Postulated Transport Reaction, no gene assigned. PMID 10884298, 6469982.
- H2O [cytosol] + ATP [cytosol] + Choloyl Coenzyme A [cytosol] → H+ [cytosol] + ADP [cytosol] + Orthophosphate [cytosol] + Choloyl Coenzyme A [peroxisome]. ATP-Binding Cassette (ABC) Tcdb:3.A.1.203.3, encoded by ABCD1. PMID 18619829.
- H2O [cytosol] + ATP [cytosol] + Hexadecanoate (N-C16:0) [cytosol] → H+ [cytosol] + ADP [cytosol] + Orthophosphate [cytosol] + Hexadecanoate (N-C16:0) [peroxisome]. ATP-Binding Cassette (ABC) Tcdb:3.A.1.203.3, encoded by ABCD1. PMID 18619829.
- Hexadecanoate (N-C16:0) [peroxisome] → Hexadecanoate (N-C16:0) [cytosol]. HMR_9678, no gene assigned.
- H+ [cytosol] + D-Ornithine [peroxisome] ⇌ H+ [peroxisome] + D-Ornithine [cytosol]. Transport of Ornithine, Peroxisomal, no gene assigned. PMID 12807890. Two isoforms of the human ornithine carrier, ORC1 and ORC2, have been identified by overexpression of the proteins in bacteria and by study of the transport properties of the purified proteins reconstituted into liposomes. Both transport L-isomers of ornithine, lysine, arginine, and citrulline by exchange and by unidirectional mechanisms, and they are inactivated by the same inhibitors. ORC2 has a broader specificity than ORC1, and L- and D-histidine, L-homoarginine, and D-isomers of ornithine, lysine, and ornithine are all substrates. Both proteins are expressed in a wide range of human tissu
- D-Ornithine [cytosol] ⇌ D-Ornithine [peroxisome]. HMR 9179, no gene assigned.